One subsystem of bin_055 (David-Lee86/min-com-choc), a genome-scale metabolic model of an organism or community that the file does not name: 4 reactions and 4 genes.

1. GLYCOGENIN-GLUCOSYLTRANSFERASE-RXN
   UDP-α-D-glucose + a -> an α-D-glucosyl-[glycogenin] + UDP + H+  (cytosol)

2. RXN-7667
   UDP-α-D-glucose + an α-D-glucosyl-[glycogenin] -> (1,4-α-D-glucosyl)n-glucosyl glucogenin + UDP + H+  (cytosol)

3. RXN-7668
   UDP-α-D-glucose + a glucosylated glycogenin -> a glucosylated glycogenin + UDP  (cytosol)
   Genes: (bin_055_contig36_75382_76911_-) or (bin_055_contig36_76941_77498_-) or (bin_055_contig31_97521_99401_+) or (bin_055_contig31_97231_97515_+)

4. 1,4-alpha-glucan branching enzyme
   a glucosylated glycogenin -> a glycogen  (cytosol)

Subsystem: glycogen biosynthesis II (from UDP-D-Glucose)